Pathway: Streptomycin biosynthesis - Methanobacterium formicicum DSM1535
KEGG pathway mfi00521
Organism: Methanobacterium formicicum DSM1535 (Prokaryotes > Archaea > Methanobacteriota > Methanobacterium)
Derived from the reference map by orthology, which does not show that the pathway is active here.
Class: Metabolism > Biosynthesis of other secondary metabolites

Streptomycin is an aminocyclitol-aminoglycoside antibiotic produced by Streptomyces griseus. Streptomycin consists of aminocyclitol (streptidine), 6-deoxyhexose (streptose), and N-methyl-L-glucosamine moieties, which are formed by independent biosynthetic pathways. All of the moieties are derived from D-glucose. The streptidine moiety is synthesized via myo-inositol, which is then oxidized at C-1 and transaminated to give scyllo-inosamine. After phosphorylation, the compound is transamidinated by arginine. The same procedure is repeated at the C-3 position. The streptose moiety is made from D-glucose via a dTDP-glucose pathway. The exact biosynthetic route for the N-methyl-L-glucosamine moiety is unknown, though the biosynthetic gene cluster have been proposed.

## dTDP-L-Rha biosynthesis, Glc-1P => dTDP-L-Rha (module M00793, complete in this genome)
(1) D-Glucose 1-phosphate => dTDP-glucose. dTTP + D-Glucose 1-phosphate <=> Diphosphate + dTDP-glucose (R02328, EC 2.7.7.24). Catalysed by glucose-1-phosphate thymidylyltransferase: rmlA (DSM1535_1659); UDP-N-acetylglucosamine diphosphorylase / glucose-1-phosphate thymidylyltransferase / UDP-N-acetylgalactosamine diphosphorylase / glucosamine-1-phosphate N-acetyltransferase / galactosamine-1-phosphate N-acetyltransferase: DSM1535_0040.
(2) dTDP-glucose => dTDP-4-oxo-6-deoxy-D-glucose. dTDP-glucose <=> dTDP-4-oxo-6-deoxy-D-glucose + H2O (R06513, EC 4.2.1.46). Catalysed by dTDP-glucose 4,6-dehydratase: acbB (DSM1535_0157), DSM1535_0259.
(3) dTDP-4-oxo-6-deoxy-D-glucose <=> dTDP-4-dehydro-beta-L-rhamnose (R06514, EC 5.1.3.13). Catalysed by dTDP-4-dehydrorhamnose 3,5-epimerase: DSM1535_0158.
(4) dTDP-4-dehydro-beta-L-rhamnose => dTDP-L-rhamnose. dTDP-L-rhamnose + NADP+ <=> dTDP-4-dehydro-beta-L-rhamnose + NADPH + H+ (R02777, EC 1.1.1.133). Catalysed by dTDP-4-dehydrorhamnose reductase: spsK (DSM1535_1773).

## Further reactions
- D-Glucose 1-phosphate <=> D-Glucose 6-phosphate (R08639, EC 5.4.2.2). Catalysed by phosphomannomutase / phosphoglucomutase: glmM3 (DSM1535_1549).
- D-Glucose 6-phosphate <=> 1D-myo-Inositol 3-phosphate (R07324, EC 5.5.1.4). Catalysed by myo-inositol-1-phosphate synthase: ino1 (DSM1535_0847).
- 1D-myo-Inositol 3-phosphate => myo-Inositol. 1D-myo-Inositol 3-phosphate + H2O <=> myo-Inositol + Orthophosphate (R01187, EC 3.1.3.25). Catalysed by myo-inositol-1(or 4)-monophosphatase: suhB (DSM1535_0097).

## Compounds on the reference map, across all species
D-Glucose; D-Glucose 6-phosphate; D-Glucose 1-phosphate; myo-Inositol; Streptomycin; dTDP-4-dehydro-beta-L-rhamnose; 2,4,6/3,5-Pentahydroxycyclohexanone; dTDP-glucose; Streptidine 6-phosphate; Streptomycin 6-phosphate; 1-Amino-1-deoxy-scyllo-inositol; Dihydrostreptomycin 6-phosphate; 1-Amino-1-deoxy-scyllo-inositol 4-phosphate; 1-Guanidino-1-deoxy-scyllo-inositol 4-phosphate; 1D-1-Guanidino-3-amino-1,3-dideoxy-scyllo-inositol; dTDP-L-rhamnose; dTDP-L-dihydrostreptose; 1D-myo-Inositol 3-phosphate; 1-Guanidino-1-deoxy-scyllo-inositol; 1D-1-Guanidino-1-deoxy-3-dehydro-scyllo-inositol; O-(1->4)-alpha-L-Dihydrostreptosyl-streptidine 6-phosphate; NDP-N-methyl-L-glucosamine; N1-Amidinostreptamine 6-phosphate; dTDP-4-oxo-6-deoxy-D-glucose

## Modules complete in this genome
- dTDP-L-Rha biosynthesis, Glc-1P => dTDP-L-Rha (M00793)

## Drugs
- Streptomycin (INN)

## Related pathways
- Polyketide sugar unit biosynthesis
